One subsystem of 1232452.0 (lanl/friendlyNets), a genome-scale metabolic model of Clostridiales bacterium VE202-14: 11 reactions and 16 genes.
The model file names no subsystems; reactions are grouped by the subsystem or pathway that their identifiers have in BiGG, VMH, KEGG or MetaCyc, so a group may be only a fragment of its pathway.

- Oxaloacetate + ATP -> CO2 + Phosphoenolpyruvate + ADP in the cytosol. ATP:oxaloacetate carboxy-lyase (transphosphorylating;phosphoenolpyruvate-forming) (EC 4.1.1.49), encoded by MCX7951188.1.
- 2-Phospho-D-glycerate <-> H2O + Phosphoenolpyruvate in the cytosol. 2-phospho-D-glycerate hydro-lyase (phosphoenolpyruvate-forming) (EC 4.2.1.11), encoded by MCX7951948.1.
- Salicin-6P + H2O -> beta-D-Glucose 6-phosphate + Saligenin in the cytosol. Salicin 6-phosphate glucohydrolase (EC 3.2.1.86), encoded by MCX7950452.1 or MCX7950401.1.
- beta-D-Glucose 6-phosphate <-> D-fructose-6-phosphate in the cytosol. beta-D-Glucose 6-phosphate ketol-isomerase (EC 5.3.1.9), encoded by MCX7950460.1.
- Glyceraldehyde3-phosphate + NAD + Phosphate <-> 1,3-Bisphospho-D-glycerate + NADH + H+ in the cytosol. D-Glyceraldehyde-3-phosphate:NAD+ oxidoreductase(phosphorylating) (EC 1.2.1.12, 1.2.1.59), encoded by MCX7951602.1.
- NAD + L-Lactate <-> NADH + Pyruvate + H+ in the cytosol. (S)-Lactate:NAD+ oxidoreductase (EC 1.1.1.27), encoded by MCX7951975.1.
- ATP + Pyruvate -> ADP + Phosphoenolpyruvate + H+ in the cytosol. ATP:pyruvate 2-O-phosphotransferase (EC 2.7.1.40), encoded by MCX7950940.1.
- TPP + Pyruvate + H+ -> 2-Hydroxyethyl-ThPP + CO2 in the cytosol. pyruvate:thiamin diphosphate acetaldehydetransferase (decarboxylating) (EC 1.2.4.1, 2.2.1.6, 4.1.1.1), encoded by MCX7951674.1.
- CoA + Pyruvate + 2 Oxidizedferredoxin -> CO2 + Acetyl-CoA + H+ + 2 Reducedferredoxin in the cytosol. pyruvate:ferredoxin 2-oxidoreductase (CoA-acetylating) (EC 1.2.7.-, 1.2.7.1), encoded by MCX7951377.1 or MCX7951379.1 or MCX7951378.1.
- Arbutin-6P + H2O -> Quinol + beta-D-Glucose 6-phosphate in the cytosol. Arbutin 6-phosphate glucohydrolase (EC 3.2.1.86), encoded by MCX7950452.1 or MCX7950401.1.
- Ethanol + NAD <-> NADH + H+ + Acetaldehyde in the cytosol. Ethanol:NAD+ oxidoreductase (EC 1.1.1.1, 1.1.1.71), encoded by MCX7950386.1 or MCX7951490.1 or MCX7950513.1 or MCX7950406.1.

Genes: MCX7951188.1, MCX7950940.1, MCX7950452.1, MCX7950401.1, MCX7951602.1, MCX7950460.1, MCX7951975.1, MCX7950386.1, MCX7951490.1, MCX7950513.1, MCX7950406.1, MCX7951674.1, MCX7951948.1, MCX7951377.1, MCX7951379.1, MCX7951378.1

Subsystem: Glycolysis / Gluconeogenesis